One subsystem of iMM904_NADcorrected_1127_MTHFDi (tlawrence3/Tasmanian-Devil), a genome-scale metabolic model of Saccharomyces cerevisiae S288C: 24 reactions and 39 genes.

1. 1 3 beta glucan synthase
   UDPglucose => 1 3 beta D Glucan + H + UDP  (cytoplasm)
   Genes: ((ELO2 [YCR034W] and GSC2 [YGR032W]) and GAS2 [YLR343W]) or ((ELO2 [YCR034W] and GSC2 [YGR032W]) and GAS3 [YMR215W]) or ((ELO2 [YCR034W] and FKS3 [YMR306W]) and GAS3 [YMR215W]) or ((ELO2 [YCR034W] and FKS1 [YLR342W]) and GAS4 [YOL132W]) or ((ELO2 [YCR034W] and FKS3 [YMR306W]) and GAS4 [YOL132W]) or ((ELO2 [YCR034W] and GSC2 [YGR032W]) and GAS5 [YOL030W]) or ((ELO2 [YCR034W] and FKS1 [YLR342W]) and GAS5 [YOL030W]) or ((ELO2 [YCR034W] and FKS3 [YMR306W]) and GAS5 [YOL030W]) or ((ELO2 [YCR034W] and FKS1 [YLR342W]) and GAS2 [YLR343W]) or ((ELO2 [YCR034W] and FKS3 [YMR306W]) and GAS2 [YLR343W]) or ((ELO2 [YCR034W] and GSC2 [YGR032W]) and GAS4 [YOL132W]) or ((ELO2 [YCR034W] and FKS1 [YLR342W]) and GAS3 [YMR215W]) or ((ELO2 [YCR034W] and GSC2 [YGR032W]) and GAS1 [YMR307W]) or ((ELO2 [YCR034W] and FKS1 [YLR342W]) and GAS1 [YMR307W]) or ((ELO2 [YCR034W] and FKS3 [YMR306W]) and GAS1 [YMR307W])

2. Acetaldehyde condensation
   2 Acetaldehyde => R Acetoin  (cytoplasm)
   Genes: PDC1 [YLR044C] or PDC6 [YGR087C] or PDC5 [YLR134W]

3. R R butanediol dehydrogenase, EC 1.1.1.4
   R R 2 3 Butanediol + NAD+ <=> R Acetoin + H + Nicotinamide adenine dinucleotide reduced  (cytoplasm)
   Genes: BDH1 [YAL060W]

4. Endopolygalacturonase extracellular
   H2O + Pectin => D_Galacturonate  (extracellular)
   Genes: PGU1 [YJR153W]

5. glucan 1 4 alpha glucosidase vacuole
   Glycogen + H2O => D_Glucose  (vacuole)
   Genes: SGA1 [YIL099W]

6. glycogen synthase UDPGlc
   UDPglucose => Glycogen + H + UDP  (cytoplasm)
   Genes: (GLG1 [YKR058W] and GSY2 [YLR258W]) or (GLG1 [YKR058W] and GSY1 [YFR015C]) or (GLG2 [YJL137C] and GSY1 [YFR015C]) or (GLG2 [YJL137C] and GSY2 [YLR258W])

7. glucan 1 4 alpha glucosidase
   Glycogen + H2O => D_Glucose  (cytoplasm)
   Genes: GDB1 [YPR184W]

8. D sorbitol reductase, EC 1.1.1.19, 1.1.1.2, 1.1.1.21
   D_Glucose + H + Nicotinamide adenine dinucleotide phosphate reduced => NADP+ + D_Sorbitol  (cytoplasm)
   Genes: GRE3 [YHR104W]

9. D sorbitol dehydrogenase D fructose producing, EC 1.1.1.14, 1.1.1.15
   NAD+ + D_Sorbitol => D_Fructose + H + Nicotinamide adenine dinucleotide reduced  (cytoplasm)
   Genes: SOR1 [YJR159W]

10. glycogen phosphorylase
   Glycogen + Phosphate => D Glucose 1 phosphate  (cytoplasm)
   Genes: GPH1 [YPR160W]

11. glycogen starch synthase
   H2O + UDPglucose => 1 4 alpha D Glucosyl n + H + UDP  (cytoplasm)
   Genes: (GLG1 [YKR058W] and GSY1 [YFR015C]) or (GLG2 [YJL137C] and GSY1 [YFR015C]) or (GLG1 [YKR058W] and GSY2 [YLR258W]) or (GLG2 [YJL137C] and GSY2 [YLR258W])

12. 1 4 alpha glucan branching enzyme
   1 4 alpha D Glucosyl n => Glycogen + H2O  (cytoplasm)
   Genes: GLC3 [YEL011W]

13. methylglyoxal synthase, EC 4.2.3.3
   Dihydroxyacetone_phosphate => Methylglyoxal + Phosphate  (cytoplasm)

14. L LactaldehydeNADP 1 oxidoreductase, EC 1.1.1.283, 1.2.1.49
   H + Methylglyoxal + Nicotinamide adenine dinucleotide phosphate reduced => L_Lactaldehyde + NADP+  (cytoplasm)
   Genes: GRE2 [YOL151W] or GRE3 [YHR104W]

15. lactaldehyde dehydrogenase, EC 1.2.1.22
   H2O + L_Lactaldehyde + NAD+ => 2 H + L_Lactate + Nicotinamide adenine dinucleotide reduced  (cytoplasm)

16. lactoylglutathione lyase, EC 4.4.1.5
   Reduced_glutathione + Methylglyoxal => R S Lactoylglutathione  (cytoplasm)
   Genes: GLO1 [YML004C]

17. hydroxyacylglutathione hydrolase, EC 3.1.2.6
   H2O + R S Lactoylglutathione => Reduced_glutathione + H + D_Lactate  (cytoplasm)
   Genes: GLO2 [YDR272W]

18. D lactate dehydrogenase cytosolicmitochondrial
   2 Ferricytochrome_c [mitochondrion] + D_Lactate [cytoplasm] => 2 Ferrocytochrome_c [mitochondrion] + Pyruvate [cytoplasm]
   Genes: (CYC1 [YJR048W] and DLD1 [YDL174C]) or (CYC7 [YEL039C] and DLD1 [YDL174C]) or (CYC1 [YJR048W] and DLD3 [YEL071W]) or (CYC7 [YEL039C] and DLD3 [YEL071W])

19. L sorbitol dehydrogenase L sorbose producing, EC 1.1.1.14
   NAD+ + L_Sorbitol => H + Nicotinamide adenine dinucleotide reduced + L_Sorbose  (cytoplasm)
   Genes: SOR1 [YJR159W]

20. sucrose hydrolyzing enxyme extracellular, EC 2.4.1.10, 2.4.1.4, 2.4.1.9
   H2O + Sucrose => D_Fructose + D_Glucose  (extracellular)
   Genes: SUC2 [YIL162W]

21. alpha alpha trehalose phosphate synthase UDP forming, EC 2.4.1.15
   D Glucose 6 phosphate + UDPglucose => H + alpha alpha Trehalose 6 phosphate + UDP  (cytoplasm)
   Genes: (TPS1 [YBR126C] and TPS2 [YDR074W] and TSL1 [YML100W]) or (TPS1 [YBR126C] and TPS2 [YDR074W] and TPS3 [YMR261C])

22. trehalose phosphatase, EC 3.1.3.12
   H2O + alpha alpha Trehalose 6 phosphate => Phosphate + Trehalose  (cytoplasm)
   Genes: (TPS1 [YBR126C] and TPS2 [YDR074W] and TSL1 [YML100W]) or (TPS1 [YBR126C] and TPS2 [YDR074W] and TPS3 [YMR261C])

23. alpha alpha trehalase, EC 3.2.1.28
   H2O + Trehalose => 2 D_Glucose  (cytoplasm)
   Genes: NTH1 [YDR001C] or NTH2 [YBR001C]

24. alpha alpha trehalase vacuolar, EC 3.2.1.28
   H2O + Trehalose => 2 D_Glucose  (vacuole)
   Genes: ATH1 [YPR026W]

Genes: ELO2, GSC2, GAS2, GAS3, FKS3, FKS1, GAS4, GAS5, GAS1, PDC1, PDC6, PDC5, BDH1, CYC1, DLD1, CYC7, DLD3, PGU1, GLC3, GDB1, SGA1, GPH1, GLG1, GSY2, GSY1, GLG2, GLO2, GRE2, GRE3, GLO1, SOR1, SUC2, TPS1, TPS2, TSL1, TPS3, NTH1, NTH2, ATH1

Subsystem: Alternate Carbon Metabolism